525362.39 (emmamglass/ProbioticsAndWomensHealth): Primary bile acid biosynthesis
Organism: Ligilactobacillus ruminis ATCC 25644
4 reactions and 2 genes.
The model file names no subsystems; reactions are grouped by the subsystem or pathway that their identifiers have in BiGG, VMH, KEGG or MetaCyc, so a group may be only a fragment of its pathway.
Identifiers like cbf:CLI_2250 are KEGG genes, often of other species, which seem to stand in for this genome's matching genes.

- Glycochenodeoxycholate + H2O <-> Chenodiol + Glycine in the cytosol. Glycochenodeoxycholate amidohydrolase (EC 3.5.1.24), encoded by cbf:CLI_2250 or elm:ELI_1322.
- Glycocholate + H2O <-> Cholate + Glycine in the cytosol. Glycocholate amidohydrolase (EC 3.5.1.24), encoded by cbf:CLI_2250 or elm:ELI_1322.
- Taurocholate + H2O <-> Taurine + Cholate in the cytosol. Taurocholate amidohydrolase (EC 3.5.1.24), encoded by cbf:CLI_2250 or elm:ELI_1322.
- Taurochenodeoxycholate + H2O <-> Taurine + Chenodiol in the cytosol. chenodeoxycholoyltaurine amidohydrolase (EC 3.5.1.24, 3.5.1.74), encoded by cbf:CLI_2250 or elm:ELI_1322.

Genes: cbf:CLI_2250, elm:ELI_1322